One subsystem of AGORA2 Streptococcus agalactiae str Gottschalk 998A, a genome-scale metabolic model of Streptococcus agalactiae str Gottschalk 998A, version 2.01: 15 reactions and 26 genes.

1. Deoxyribokinase, EC 2.7.1.15
   ATP + 2-deoxy-D-ribose -> 2-deoxy-D-ribose 5-phosphate(2-) + ADP + H+  (cytosol)
   Genes: WP_000065857.1 or SAG0215_RS118390

2. 2-Deoxy-D-ribose-5-phosphate acetaldehyde-lyase, EC 4.1.2.4
   2-deoxy-D-ribose 5-phosphate(2-) <-> Acetaldehyde + Glyceraldehyde 3-phosphate  (cytosol)
   Genes: SAG0215_RS120815

3. 2-dehydro-3-deoxy-D-gluconate-6-phosphate, EC 4.1.2.14
   2-Dehydro-3-deoxy-D-gluconate 6-phosphate <-> Glyceraldehyde 3-phosphate + Pyruvate  (cytosol)
   Genes: 1105241.3.1096_1.peg

4. Transaldolase, EC 2.2.1.2
   Glyceraldehyde 3-phosphate + Sedoheptulose 7-phosphate <-> D-Erythrose 4-phosphate + D-Fructose 6-phosphate  (cytosol)
   Genes: 1105241.3.1869_41.peg or 1105241.3.1946_41.peg

5. Sedoheptulose 1,7-bisphosphate D-glyceraldehyde-3-phosphate-lyase, EC 4.1.2.13
   Sedoheptulose 1,7-bisphosphate <-> Dihydroxyacetone phosphate + D-Erythrose 4-phosphate  (cytosol)
   Genes: SAG0215_RS118430

6. Transketolase, EC 2.2.1.1
   D-Erythrose 4-phosphate + D-xylulose 5-phosphate(2-) <-> D-Fructose 6-phosphate + Glyceraldehyde 3-phosphate  (cytosol)
   Genes: 1105241.3.1423_44.peg or 1105241.3.1424_43.peg or 1105241.3.1868_42.peg or 1105241.3.563_42.peg

7. Transketolase, EC 2.2.1.1
   alpha-D-Ribose 5-phosphate + D-xylulose 5-phosphate(2-) <-> Glyceraldehyde 3-phosphate + Sedoheptulose 7-phosphate  (cytosol)
   Genes: 1105241.3.1423_44.peg or 1105241.3.1424_43.peg or 1105241.3.1868_42.peg or 1105241.3.563_42.peg

8. ATPSedoheptulose 7-phosphate 1-phosphotransferase, EC 2.7.1.11
   ATP + Sedoheptulose 7-phosphate -> ADP + H+ + Sedoheptulose 1,7-bisphosphate  (cytosol)
   Genes: SAG0215_RS115735 or SAG0215_RS111975

9. ATP:Sedoheptulose 1-Phosphotransferase, EC 2.7.1.3
   Sedoheptulose + ATP <-> Sedoheptulose 1-phosphate + ADP + H+  (cytosol)
   Genes: SAG0215_RS115780

10. Ribokinase, EC 2.7.1.15
   ATP + D-ribose -> ADP + H+ + alpha-D-Ribose 5-phosphate  (cytosol)
   Genes: SAG0215_RS118390 or WP_000065857.1

11. Phosphoribosylpyrophosphate Synthetase, EC 2.7.6.1
   ATP + alpha-D-Ribose 5-phosphate <-> AMP + H+ + 5-Phospho-alpha-D-ribose 1-diphosphate  (cytosol)
   Genes: SAG0215_RS119320 or SAG0215_RS120225

12. D-Ribulokinase, EC 2.7.1.47
   ATP + D-ribulose -> ADP + H+ + D-ribulose 5-phosphate(2-)  (cytosol)
   Genes: WP_000280417.1 or SAG0215_RS115380

13. Ribulose 5-Phosphate 3-Epimerase, EC 5.1.3.1
   D-ribulose 5-phosphate(2-) <-> D-xylulose 5-phosphate(2-)  (cytosol)
   Genes: (WP_000106178.1 or SAG0215_RS112220 or SAG0215_RS112420) or (SAG0215_RS118970 or WP_000139158.1)

14. D-Xylulose 5-phosphate D-glyceraldehyde-3-phosphate-lyase, EC 4.1.2.22
   phosphate + D-xylulose 5-phosphate(2-) -> Acetyl phosphate + Glyceraldehyde 3-phosphate + H2O  (cytosol)
   Genes: SAG0215_RS112110 or WP_001288405.1

15. Xylulokinase, EC 2.7.1.17
   ATP + D-xylulose -> ADP + H+ + D-xylulose 5-phosphate(2-)  (cytosol)
   Genes: SAG0215_RS112090

Subsystem: Pentose phosphate pathway